One subsystem of AGORA2 Bifidobacterium breve 2L, a genome-scale metabolic model of Bifidobacterium breve 2L, version 2.01: 159 reactions and 105 genes.

1. Demand for ATP, Cytosolic
   ATP + H2O → ADP + H+ + phosphate  (cytosol)

2. DNA replication
   → DNA replication  (cytosol)
   Genes: B2L_RS04535 and (B2L_RS05505 or B2L_RS03380 or B2L_RS06825) and B2L_RS00335 and B2L_RS04515 and unknown gene and B2L_RS04520 and unknown gene and B2L_RS00330 and B2L_RS00945 and unknown genes and B2L_RS05250 and B2L_RS00610 and B2L_RS05240 and B2L_RS01430 and B2L_RS06570 and B2L_RS00585 and B2L_RS00235 and B2L_RS02455 and B2L_RS03865 and B2L_RS04540 and B2L_RS05125 and B2L_RS06135

3. Protein biosynthesis
   → Protein biosynthesis  (cytosol)
   Genes: B2L_RS07575 and B2L_RS03210 and B2L_RS08080 and B2L_RS05565 and B2L_RS04085 and B2L_RS01585 and B2L_RS07885 and B2L_RS02520 and B2L_RS06000 and B2L_RS01485 and B2L_RS06350 and unknown genes and B2L_RS01055 and B2L_RS07590 and B2L_RS07570 and B2L_RS07580 and B2L_RS08220 and B2L_RS04725 and B2L_RS07635 and B2L_RS07600 and B2L_RS07655 and B2L_RS07605 and B2L_RS07650 and B2L_RS07995 and B2L_RS02680 and B2L_RS07645 and B2L_RS07615 and B2L_RS07565 and B2L_RS07640 and B2L_RS06580 and B2L_RS07620 and B2L_RS08130 and (B2L_RS06900 or B2L_RS09875) and B2L_RS05510 and B2L_RS07625 and B2L_RS03350 and B2L_RS00305 and unknown gene and B2L_RS07585 and unknown genes and B2L_RS07525 and B2L_RS04510 and B2L_RS00310 and B2L_RS02475 and B2L_RS06980 and B2L_RS05500 and B2L_RS01490 and B2L_RS02985 and B2L_RS07630 and B2L_RS07720 and B2L_RS07715 and B2L_RS07560 and B2L_RS07880 and B2L_RS07515 and B2L_RS04090 and B2L_RS07325 and B2L_RS00930 and B2L_RS06355 and B2L_RS03405 and B2L_RS07405 and (B2L_RS09765 or B2L_RS05320) and B2L_RS07555 and B2L_RS07610 and B2L_RS07595 and B2L_RS07535 and B2L_RS07820 and B2L_RS06640 and B2L_RS05630 and B2L_RS07530 and B2L_RS0108665 and B2L_RS05560 and B2L_RS03330 and B2L_RS08125 and B2L_RS03290 and B2L_RS05515

4. RNA transcription
   → RNA transcription  (cytosol)
   Genes: B2L_RS04505 and B2L_RS03635 and B2L_RS03295 and B2L_RS07980 and unknown genes and B2L_RS07480 and unknown gene and B2L_RS0108950 and B2L_RS04460 and B2L_RS03630 and B2L_RS00580 and B2L_RS07520

Boundary reactions, cytosol, leaves the system: 4-Hydroxy-benzyl alcohol; 5-deoxyribose; 5-Methylthio-D-ribose; glycolaldehyde.

Boundary reactions, cytosol, both ways: 4,5-dihydroxy-2,3-pentanedione; Produced biomass; Peptidoglycan polymer (n-1 subunits); 5,6-Dimethylbenzimidazole.

Boundary reactions, extracellular space, both ways: (S)-propane-1,2-diol; meso-2,6-Diaminoheptanedioate; 4-Aminobenzoate; 5-Methyltetrahydrofolate; chenodeoxycholate; lithocholate; taurolithocholate; Glycodeoxycholic Acid; Acetate; Acetaldehyde; N-acetyl-D-glucosamine; Adenine; Adenosylcobalamin; L-alanine; L-alanyl-L-aspartate; L-alanyl-L-glutamine; L-alanyl-L-glutamate; L-alanylglycine; L-alanyl-L-histidine; L-alanyl-L-leucine; L-alanyl-L-threonine; Amylopectin, 900 repeat units; amylose (n=300 repeat units, alpha-1,4-glc); L-arabinose; Arbutin; L-arginine; L-aspartate; Biotin; calcium(2+); Cob(I)alamin; Cadmium; Cellotetrose; L-cysteinylglycine; Cholate; Chloride; Carbon dioxide; Co2+; Cu2+; L-cysteine; deoxycholic acid; Dextrin; glycochenodeoxycholate; 2-deoxy-D-ribose; Ethanol; Fe2+; Fe3+; Folate; Formate; D-Fructose; L-fucose; Fumarate; D-Galactose; Galactan (ECMDB21653); D-Galactosamine; galactitol; D-Glucosamine; glycocholate; D-glucose; L-glutamate; Glycine; Glycyl-L-asparagine; Glycyl-L-aspartate; Glycerol; Gly-Cys; Glycyl-L-glutamine; Glycyl-L-glutamate; Glycylleucine; Glycyl-L-methionine; Glycylphenylalanine; Glycylproline; Glycyl-L-tyrosine; proton; Water; Hg2+; L-histidine; Hypoxanthine; L-isoleucine; Isomaltose, Brachiose; potassium; Kestose (2 fru, 1 glc inulin-type fructo-oligosaccharide); Kestopentaose (4 fru, 1 glc inulin-type fructo-oligosaccharide); Kestotetraose (3 fru, 1 glc inulin-type fructo-oligosaccharide); L-lactate; Lactose; L-leucine; linoleate; L-lysine; Maltose; Maltohexaose; maltotriose; D-Mannose; mannotriose (beta-1,4); Melibiose; D-Methionine; L-methionine; L-methionyl-L-alanine; L-methionine-R-sulfoxide; L-Methionine Sulfoxide; magnesium; Mn2+; D-Mannitol; Menaquinone 7; Sodium; Nicotinate; Ammonium; O2; Orotate; Lead; L-phenylalanine; Protoheme; hydrogenphosphate; (R)-Pantothenate; Diphosphate; L-proline; Pyridoxamine; Pyridoxal; Pyridoxine; Raffinose; D-ribose; Riboflavin; Salicin; D-glucitol; L-serine; sulfate; Spermidine; starch, structure 1 (1,6-{7[1,4-Glc], 4[1,4-Glc]}); starch, structure 2 (1,6-{2[1,4-Glc], [1,4-Glc]}); Stachyose; Succinate; Sucrose; Taurine; taurocholate; taurochenodeoxycholate; Taurodeoxycholic acid; 5,6,7,8-Tetrahydrofolate; Thiamin; L-threonine; Trehalose; L-tryptophan; thiosulfate(2-); L-tyrosine; Urea; L-valine; Xanthine; aldehydo-D-xylose; Xylooligosaccharide, xylotetraose; Zinc.

Subsystem: Exchange/demand reaction